Vitamin A metabolism in Moraxella catarrhalis BC7
Subsystem of AGORA2 Moraxella catarrhalis BC7, a genome-scale metabolic model of Moraxella catarrhalis BC7, version 2.01. It holds 3 reactions and 3 genes.
Reactions are grouped by the subsystem they have in other AGORA2 strains.

- All-trans-Retinol ⇌ 11-cis-retinol in the cytoplasm. Retinol Isomerase (11-Cis) (EC 5.2.1.7), encoded by WP_003669874.1. MetaNetX MNXR104002.
- Palmitoyl-CoA (n-C16:0CoA) + 11-cis-retinol ⇌ 11-Cis-Retinyl-Palmitate + Coenzyme A in the cytoplasm. Long-Chain-Alcohol O-Fatty-Acyltransferase (EC 2.3.1.75, 2.3.1.76, 2.3.1.135), encoded by WP_003669825.1 or E9S_RS05455. KEGG R08381.
- Acyl coenzyme A + All-trans-Retinol ⇌ Retinyl Ester + Coenzyme A + proton in the cytoplasm. Acyl-CoA:retinol O-acyltransferase, encoded by E9S_RS05455 or WP_003669825.1.

Genes: WP_003669825.1, E9S_RS05455, WP_003669874.1